One subsystem of draftMeliloti (diCenzo-GC/Tn-Core), a genome-scale metabolic model of an organism or community that the file does not name: 5 reactions and 19 genes.
The model file names no subsystems; reactions are grouped by the subsystem or pathway that their identifiers have in BiGG, VMH, KEGG or MetaCyc, so a group may be only a fragment of its pathway.

1. glycerol NAD plus 2 oxidoreductase, EC 1.1.1.6
   NAD + Glycerol <-> H+ + NADH + Glycerone  (cytosol)
   Genes: smc02038 or smc02038
   Note: PROTEIN_ASSOCIATION:(smc02038 or smc02038)

2. ATP:glycerone phosphotransferase, EC 2.7.1.29
   ATP + Glycerone <-> H+ + ADP + Glycerone-phosphate  (cytosol)
   Genes: smb20767 or (smb20313 or smb20307) or (smb20314 or smb20312)
   Note: PROTEIN_ASSOCIATION:(smb20767 or (smb20313 or smb20307) or (smb20314 or smb20312))

3. ATP:glycerol 3-phosphotransferase, EC 2.7.1.30
   ATP + Glycerol <-> H+ + ADP + Glycerol-3-phosphate  (cytosol)
   Genes: smb21009
   Note: PROTEIN_ASSOCIATION:smb21009

4. Glycerol:NAD+ oxidoreductase, EC 1.1.1.-, 1.1.1.1, 1.1.1.21
   NAD + Glycerol <-> H+ + NADH + D-Glyceraldehyde  (cytosol)
   Genes: smb20388 or sma1296 or smc00680 or smc04270 or smc01582 or smc01816
   Note: PROTEIN_ASSOCIATION:(smb20388 or sma1296 or smc00680 or smc04270 or smc01582 or smc01816)

5. D-Glyceraldehyde:NAD+ oxidoreductase, EC 1.2.1.3
   H2O + NAD + D-Glyceraldehyde -> 2 H+ + NADH + Glycerate  (cytosol)
   Genes: smb21301 or sma1844 or sma0220 or sma0796 or smc01588 or smc02689
   Note: PROTEIN_ASSOCIATION:(smb21301 or sma1844 or sma0220 or sma0796 or smc01588 or smc02689)

Subsystem: Glycerolipid metabolism